model.sbml (mishakula-group/BioEMMA_article): Polycyclic aromatic hydrocarbon degradation
Organism: an organism or community that the file does not name
4 reactions and 1 gene.
The model file names no subsystems; reactions are grouped by the subsystem or pathway that their identifiers have in BiGG, VMH, KEGG or MetaCyc, so a group may be only a fragment of its pathway.

- NADH + O2 + H+ + Anthracene => NAD + cis-1,2-Anthracenediol in the cytosol. anthracene,NADH:oxygen oxidoreductase (1,2-hydroxylating) (EC 1.14.12.12), encoded by ebt:EBL_c34260.
- NADH + O2 + H+ + Fluorene => H2O + NAD + 9-Fluorenol in the cytosol. Fluorene,Nadh:Oxygen Oxidoreductase (EC 1.14.-.-, 1.14.12.-, 1.14.12.12), encoded by ebt:EBL_c34260.
- NADH + O2 + H+ + Fluorene => NAD + (+)-(1R,2S)-cis-3,4-Dihydroxy-3,4-dihyd in the cytosol. rxn11655 (EC 1.14.12.12), encoded by ebt:EBL_c34260.
- NADH + O2 + H+ + Benzpyrene => NAD + Benzo[a]pyrene-cis-9,10-dihydrodiol in the cytosol. R09159 (EC 1.14.12.12), encoded by ebt:EBL_c34260.